Nitrogen metabolism - Acinetobacter sp. NCu2D-2
KEGG pathway aciu00910
Organism: Acinetobacter sp. NCu2D-2 (Prokaryotes > Bacteria > other Gammaproteobacteria > Acinetobacter)
The steps and any description are KEGG's general ones. This genome's genes are matched to them by orthology.
Class: Metabolism > Energy metabolism

The biological process of the nitrogen cycle is a complex interplay among different microorganisms catalyzing different reactions, where nitrogen is found in various oxidation states ranging from +5 in nitrate to -3 in ammonia. The core nitrogen cycle involves four reduction pathways and two oxidation pathways. Nitrogen fixation is the process of reducing atmospheric molecular nitrogen to ammonia, a biologically useful reduced form incorporated into amino acids and other vital compounds. The ability of fixing atmospheric nitrogen by the nitrogenase enzyme complex is present in restricted prokaryotes (diazotrophs). The other reduction pathways are assimilatory nitrate reduction and dissimilatory nitrate reduction both for conversion to ammonia, and denitrification. Denitrification is a respiration in which nitrate or nitrite is reduced as a terminal electron acceptor under low oxygen or anoxic conditions, producing gaseous nitrogen compounds (N2, NO and N2O) to the atmosphere. The two oxidation pathways are nitrification and anaerobic ammonium oxidation (anammox). Nitrification is the oxidation of ammonia (NH3) with oxygen into nitrite followed by the oxidation of nitrite into nitrate. The first step is performed by ammonia-oxidizing microorganisms (e.g., Nitrosomonas and Nitrosococcus) and the second step by nitrite-oxidizing microorganisms (e.g., Nitrobacter). Anammox is a biochemical process of oxidizing ammonium (NH4+) into dinitrogen gas (N2) using nitrite as an electron acceptor. It occurs in the anammoxosome, a membrane bound compartment inside the cytoplasm, of anammox bacteria (e.g., Planctomycetes).

Reactions:
- Nitrite => Ammonia. Ammonia + 3 NAD+ + 2 H2O <=> Nitrite + 3 NADH + 3 H+ (R00787, EC 1.7.1.15, 1.7.1.4). Catalysed by nitrite reductase (NADH) large subunit: A3K93_14470; nitrite reductase [NAD(P)H] large subunit: A3K93_14475.
- Nitrite => Ammonia. Ammonia + 3 NADP+ + 2 H2O <=> Nitrite + 3 NADPH + 3 H+ (R00789, EC 1.7.1.4). Catalysed by nitrite reductase [NAD(P)H] large subunit: A3K93_14475.
- Ammonia => L-Glutamine. ATP + L-Glutamate + Ammonia <=> ADP + Orthophosphate + L-Glutamine (R00253, EC 6.3.1.2). Catalysed by glutamine synthetase: A3K93_14405, A3K93_04110.
- L-Glutamate <=> Ammonia. L-Glutamate + NADP+ + H2O <=> 2-Oxoglutarate + Ammonia + NADPH + H+ (R00248, EC 1.4.1.13, 1.4.1.4). Catalysed by glutamate dehydrogenase (NADP+): A3K93_03710; glutamate synthase (NADPH) large chain: A3K93_11165; glutamate synthase (NADPH) small chain: A3K93_11160.
- L-Glutamine => L-Glutamate. 2 L-Glutamate + NADP+ <=> L-Glutamine + 2-Oxoglutarate + NADPH + H+ (R00114, EC 1.4.1.13). Catalysed by glutamate synthase (NADPH) large chain: A3K93_11165; glutamate synthase (NADPH) small chain: A3K93_11160.
- CO2 => HCO3-. HCO3- + H+ <=> CO2 + H2O (R10092, EC 4.2.1.1). Catalysed by carbonic anhydrase: A3K93_03350.
- HCO3- + Cyanate => Carbamate. Cyanate + H+ + HCO3- <=> CO2 + Carbamate (R03546, EC 4.2.1.104). Catalysed by cyanate lyase: A3K93_14480.
- 2-Nitropropane => Nitrite. Ethylnitronate + Oxygen + Reduced FMN <=> Acetaldehyde + Nitrite + FMN + H2O (R00025, EC 1.13.12.16). Catalysed by nitronate monooxygenase: A3K93_04900.
- Formamide => Ammonia + Formate. Formamide + H2O <=> Formate + Ammonia (R00524, EC 3.5.1.49). Catalysed by formamidase: A3K93_13155.
